agita_genomic (mishakula-group/Dechloromonas_agitata_GSM): SO4ASSIM-PWY2
Organism: an organism or community that the file does not name
3 reactions and 3 genes.

1. ATP:sulfate adenylyltransferase, EC 2.7.7.4
   ATP-c0 + Sulfate-c0 <=> PPi-c0 + APS-c0  (cytosol)
   Genes: NZ_KI912532_1_2182752_2181505 and NZ_KI912532_1_2183699_2182773
   KEGG R00529; MetaNetX MNXR104240

2. hydrogen-sulfide:NADP+ oxidoreductase, EC 1.8.2.2
   3 H+-c0 + 3 NADPH-c0 + Sulfite-c0 => 3 H2O-c0 + 3 NADP-c0 + H2S-c0  (cytosol)
   Genes: NZ_KI912532_1_946801_945485
   KEGG R00858; MetaNetX MNXR104650

3. Hydrogen selenide:NADP+ oxidoreductase, EC 1.8.1.2
   3 H2O-c0 + 4 NADP-c0 + Selenide-c0 <=> 2 H+-c0 + 4 NADPH-c0 + Selenite-c0  (cytosol)